De Novo Triacylglycerol Biosynthesis TG(19:0/a-25:0/i-17:0) (SMP0033498, PW034400)

Organism: Homo sapiens
Category: Metabolic

Summary:
A triglyceride (TG, triacylglycerol, TAG, or triacylglyceride) is an ester derived from glycerol and three fatty acids. Triglycerides are the main constituents of body fat in humans and other animals, as well as vegetable fat. They are also present in the blood to enable the bidirectional transference of adipose fat and blood glucose from the liver, and are a major component of human skin oils. (Wikipedia) De novo biosynthesis of triglycerides is also known as the phosphatidic acid pathway, and it is mainly associated with the liver and adipose tissue. All membrane-localized enzymes are coloured dark green in the image. First, dihydroxyacetone phosphate (or glycerone phosphate) from glycolysis is used by the cytosolic enzyme glycerol-3-phosphate dehydrogenase [NAD(+)] to synthesize sn-glycerol 3-phosphate. Second, the mitochondrial outer membrane enzyme glycerol-3-phosphate acyltransferase esterifies an acyl-group to the sn-1 position of sn-glycerol 3-phosphate to form 1-acyl-sn-glycerol 3-phosphate (lysophosphatidic acid or LPA). The next three steps are localized to the endoplasmic reticulum membrane. The enzyme 1-acyl-sn-glycerol-3-phosphate acyltransferase converts LPA into phosphatidic acid (1,2-diacyl-sn-glycerol 3-phosphate) by esterifying an acyl-group to the sn-2 position of the glycerol backbone. Next, magnesium-dependent phosphatidate phosphatase catalyzes the conversion of phosphatidic acid into diacylglycerol. Last, the enzyme diacylglycerol O-acyltransferase synthesizes triacylglycerol from diacylglycerol and a fatty acyl-CoA.

Proteins:
Glycerol-3-phosphate acyltransferase 1, mitochondrial (GPAM, Q9HCL2); Glycerol-3-phosphate dehydrogenase [NAD(+)], cytoplasmic (GPD1, P21695); 1-acyl-sn-glycerol-3-phosphate acyltransferase alpha (AGPAT1, Q99943); Diacylglycerol O-acyltransferase 1 (DGAT1, O75907); Phosphatidate phosphatase LPIN1 (LPIN1, Q14693)

Metabolites:
Anteisopentacosanoyl-CoA; Coenzyme A; DG(19:0/a-25:0/0:0); Dihydroxyacetone phosphate; Glycerol 3-phosphate; Hydrogen Ion; Isoheptadecanoyl-CoA; LPA(19:0/0:0); NAD; NADH; Nonadecanoyl-CoA; PA(19:0/a-25:0); Phosphate; TG(19:0/a-25:0/i-17:0); Water

Reactions and transport:
1. NADH + Dihydroxyacetone phosphate + Hydrogen Ion => NAD + Glycerol 3-phosphate; catalysed by Glycerol-3-phosphate dehydrogenase [NAD(+)], cytoplasmic (GPD1)
2. Nonadecanoyl-CoA + Glycerol 3-phosphate => Coenzyme A + LPA(19:0/0:0); catalysed by Glycerol-3-phosphate acyltransferase 1, mitochondrial (GPAM)
3. Anteisopentacosanoyl-CoA + LPA(19:0/0:0) => Coenzyme A + PA(19:0/a-25:0); catalysed by 1-acyl-sn-glycerol-3-phosphate acyltransferase alpha (AGPAT1)
4. Water + PA(19:0/a-25:0) => DG(19:0/a-25:0/0:0) + Phosphate; catalysed by Phosphatidate phosphatase LPIN1 (LPIN1)
5. DG(19:0/a-25:0/0:0) + Isoheptadecanoyl-CoA => Coenzyme A + TG(19:0/a-25:0/i-17:0); catalysed by Diacylglycerol O-acyltransferase 1 (DGAT1)

Linked pathways:
Glycolysis via Dihydroxyacetone phosphate

References:
PMID 18238778, PMID 21873652, PMID 16214399, PMID 8944226, PMID 24549054, PMID 7772607, PMID 14702039, PMID 17974005